One subsystem of MJR8396C (wtscott31/megasphaera-mjr8396c-gem), a genome-scale metabolic model of an organism or community that the file does not name: 4 reactions and 4 genes.

1. 4-Guanidinobutanal:NAD+ 1-oxidoreductase, EC 1.2.1.54
   H2O + NAD + 4-Guanidinobutanal ⇌ 2 H+ + NADH + 4-Guanidinobutanoate  (cytosol)
   Genes: KQ958206_1_13 or KQ958207_1_45
   KEGG R03177; MetaNetX MNXR100083

2. 4-Guanidinobutanoate amidinohydrolase, EC 3.5.3.7
   H2O + 4-Guanidinobutanoate → GABA + Urea  (cytosol)
   KEGG R01990; MetaNetX MNXR100467

3. L-arginine:pyruvate aminotransferase, EC 2.6.1.84
   Pyruvate + L-Arginine ⇌ L-Alanine + 2-Oxo-5-guanidinopentanoate  (cytosol)
   Genes: KQ958203_1_5 or KQ958206_1_50
   KEGG R08197; MetaNetX MNXR96038

4. L-Arginine pyruvate transaminase, EC 2.6.1.84
   Pyruvate + L-Arginine ⇌ L-Alanine + 2-Oxoarginine  (cytosol)
   Genes: KQ958203_1_5 or KQ958206_1_50
   KEGG R08197; MetaNetX MNXR96038

Subsystem: L-arginine degradation IX (arginine:pyruvate transaminase pathway)